Lachnospiraceae_bacterium_JC7_SEED_model (LuisSoares/MMinte): Primary bile acid biosynthesis
Organism: Lachnospiraceae bacterium JC7
4 reactions and 4 genes.
The model file names no subsystems; reactions are grouped by the subsystem or pathway that their identifiers have in BiGG, VMH, KEGG or MetaCyc, so a group may be only a fragment of its pathway.

reaction | equation | compartment | EC | gene rule | PMID
rxn02796_c0: chenodeoxycholoyltaurine amidohydrolase | H2O + Taurochenodeoxycholate ⇌ Taurine + Chenodiol | cytosol_0 | 3.5.1.24, 3.5.1.74 | RefSeq.1165092.3.ALYD01000006.CDS.13488.14798.rev or fig|1165092.3.peg.985 or fig|1165092.3.peg.1971 or RefSeq.1165092.3.ALYD01000063.CDS.5242.5735.rev | -
rxn02015_c0: Taurocholate amidohydrolase | H2O + Taurocholate ⇌ Taurine + Cholate | cytosol_0 | 3.5.1.24 | RefSeq.1165092.3.ALYD01000006.CDS.13488.14798.rev or fig|1165092.3.peg.985 or fig|1165092.3.peg.1971 or RefSeq.1165092.3.ALYD01000063.CDS.5242.5735.rev | -
rxn04068_c0: Glycocholate amidohydrolase | H2O + Glycocholate ⇌ Glycine + Cholate | cytosol_0 | 3.5.1.24 | RefSeq.1165092.3.ALYD01000006.CDS.13488.14798.rev or fig|1165092.3.peg.985 or fig|1165092.3.peg.1971 or RefSeq.1165092.3.ALYD01000063.CDS.5242.5735.rev | -
rxn02795_c0: Glycochenodeoxycholate amidohydrolase | H2O + Glycochenodeoxycholate ⇌ Glycine + Chenodiol | cytosol_0 | 3.5.1.24 | RefSeq.1165092.3.ALYD01000006.CDS.13488.14798.rev or fig|1165092.3.peg.985 or fig|1165092.3.peg.1971 or RefSeq.1165092.3.ALYD01000063.CDS.5242.5735.rev | -